One subsystem of AGORA2 Campylobacter coli Z156, a genome-scale metabolic model of Campylobacter coli Z156, version 2.01: 21 reactions and 22 genes.

1. alcohol dehydrogenase (ethanol), EC 1.1.1.1, 1.1.1.71
   Ethanol + Nicotinamide adenine dinucleotide <=> Acetaldehyde + proton + Nicotinamide adenine dinucleotide - reduced  (cytosol)
   Genes: (WP_002847511.1 or CCO99_RS08210) or (CCO99_RS08210 or WP_002847511.1)

2. Aldehyde Dehydrogenase (Acetaldehyde, NAD), EC 1.2.1.3, 1.2.1.5
   Acetaldehyde + Water + Nicotinamide adenine dinucleotide => Acetate + 2 proton + Nicotinamide adenine dinucleotide - reduced  (cytosol)
   Genes: aldA

3. Acetyl Coenzyme A Synthetase, EC 6.2.1.1
   Acetate + ATP + Coenzyme A => Acetyl-CoA + AMP + Diphosphate  (cytosol)
   Genes: CCO99_RS08140 or WP_002779507.1 or CCO99_RS08705

4. Enolase, EC 4.2.1.11
   D-Glycerate 2-phosphate <=> Water + Phosphoenolpyruvate  (cytosol)
   Genes: 887313.3.631_3.peg

5. Pyruvate Kinase, EC 2.7.1.40
   ADP + proton + Phosphoenolpyruvate => ATP + Pyruvate  (cytosol)
   Genes: 887313.3.1257_36.peg

6. L-Lactate Dehydrogenase, EC 1.1.1.27
   L-lactate + Nicotinamide adenine dinucleotide <=> proton + Nicotinamide adenine dinucleotide - reduced + Pyruvate  (cytosol)
   Genes: CCO99_RS06005 or CCO99_RS06005

7. phosphoenolpyruvate synthase, EC 2.7.9.2
   ATP + Water + Pyruvate => AMP + 2 proton + Phosphoenolpyruvate + hydrogenphosphate  (cytosol)
   Genes: CCO99_RS05050

8. Fructose-Bisphosphate Aldolase, EC 4.1.2.13
   D-Fructose 1,6-bisphosphate <=> Dihydroxyacetone phosphate + Glyceraldehyde 3-phosphate  (cytosol)
   Genes: 887313.3.402_5.peg

9. Triose-Phosphate Isomerase, EC 5.3.1.1
   Dihydroxyacetone phosphate <=> Glyceraldehyde 3-phosphate  (cytosol)
   Genes: 887313.3.178_45.peg

10. Glyceraldehyde-3-Phosphate Dehydrogenase, EC 1.2.1.12, 1.2.1.59
   Glyceraldehyde 3-phosphate + Nicotinamide adenine dinucleotide + hydrogenphosphate <=> 3-Phospho-D-glyceroyl phosphate + proton + Nicotinamide adenine dinucleotide - reduced  (cytosol)
   Genes: 887313.3.180_11.peg

11. Diphosphoglyceromutase, EC 5.4.2.4
   3-Phospho-D-glyceroyl phosphate <=> 2,3-bisphosphonato-D-glycerate(5-) + proton  (cytosol)
   Genes: CCO99_RS07820

12. D-Glyceraldehyde-3-phosphate:NADP+ oxidoreductase(phosphorylating), EC 1.2.1.13, 1.2.1.59
   Glyceraldehyde 3-phosphate + Nicotinamide adenine dinucleotide phosphate + hydrogenphosphate <=> 3-Phospho-D-glyceroyl phosphate + proton + Nicotinamide adenine dinucleotide phosphate - reduced  (cytosol)
   Genes: 887313.3.902_12.peg

13. Phosphoglycerate Kinase, EC 2.7.2.3
   3-Phospho-D-glycerate + ATP <=> 3-Phospho-D-glyceroyl phosphate + ADP  (cytosol)
   Genes: 887313.3.179_30.peg

14. Fructose-Bisphosphatase, EC 3.1.3.11
   D-Fructose 1,6-bisphosphate + Water => D-Fructose 6-phosphate + hydrogenphosphate  (cytosol)
   Genes: 887313.3.1104_8.peg

15. beta-D-Glucose 6-phosphate ketol-isomerase, EC 5.3.1.9
   beta-D-glucose 6-phosphate <=> D-Fructose 6-phosphate  (cytosol)
   Genes: WP_002785824.1 or CCO99_RS08130

16. Glucose-6-Phosphate Isomerase, EC 5.3.1.9
   D-Glucose 6-phosphate <=> D-Fructose 6-phosphate  (cytosol)
   Genes: 887313.3.122_27.peg

17. Phosphofructokinase, EC 2.7.1.11
   ATP + D-Tagatose 6-phosphate => ADP + proton + D-Tagatose 1,6-biphosphate  (cytosol)
   Genes: WP_002786266.1

18. Phosphoglycerate Mutase, EC 5.4.2.1, 5.4.2.11, 5.4.2.12
   D-Glycerate 2-phosphate <=> 3-Phospho-D-glycerate  (cytosol)
   Genes: 887313.3.844_34.peg

19. Phosphoglucomutase, EC 5.4.2.2, 5.4.2.5, 5.4.2.8
   D-Glucose 1-phosphate <=> D-Glucose 6-phosphate  (cytosol)
   Genes: CCO99_RS07820

20. alpha-D-Glucose 6-phosphate ketol-isomerase, EC 5.3.1.9
   D-Glucose 6-phosphate <=> beta-D-glucose 6-phosphate  (cytosol)
   Genes: CCO99_RS08130 or WP_002785824.1

21. D-Glyceraldehyde:NAD+ Oxidoreductase Ec:1.2.1.3
   D-Glyceraldehyde + Water + Nicotinamide adenine dinucleotide <=> D-glycerate + 2 proton + Nicotinamide adenine dinucleotide - reduced  (cytosol)
   Genes: aldA

Subsystem: Glycolysis/gluconeogenesis